One subsystem of 1357 (emmaatlls/git_repository_emma), a genome-scale metabolic model of an organism or community that the file does not name: 12 reactions and 20 genes.
The model file names no subsystems; reactions are grouped by the subsystem or pathway that their identifiers have in BiGG, VMH, KEGG or MetaCyc, so a group may be only a fragment of its pathway.

1. 4 hydroxybenzoate NADPHoxygen oxidoreductase  3 hydroxylating, EC 1.14.13.2, 1.14.13.33
   4-Hydroxybenzoate + H+ + NADPH + O2 -> 3,4-Dihydroxybenzoate + H2O + NADP+  (cytosol)
   Genes: DGOLGJ_01069
   Rhea 19477, 19478; KEGG R01298; MetaNetX MNXR95009

2. Protocatechuate 3 4 dioxygenase, EC 1.13.11.3
   3,4-Dihydroxybenzoate + O2 -> Cis,cis-Butadiene-1,2,4-tricarboxylate + 2 H+  (cytosol)
   Genes: DGOLGJ_00683 and DGOLGJ_00684
   Rhea 10084, 10085; KEGG R01631; MetaNetX MNXR102399

3. 3 carboxy cis cis muconate cycloisomerase, EC 5.5.1.2
   Cis,cis-Butadiene-1,2,4-tricarboxylate + H+ -> 4-Carboxymuconolactone  (cytosol)
   Genes: DGOLGJ_00859
   Rhea 23656, 23657; KEGG R03307; MetaNetX MNXR101765

4. 4-CARBOXYMUCONOLACTONE-DECARBOXYLASE-RXN, EC 4.1.1.44
   4-Carboxymuconolactone + H+ -> 5-Oxo-4,5-dihydrofuran-2-acetate + CO2  (cytosol)
   Genes: DGOLGJ_00857 or DGOLGJ_02492
   KEGG R03470; MetaNetX MNXR94999

5. Mucolactone isomerase, EC 5.3.3.4
   Mucolactone <-> 5-Oxo-4,5-dihydrofuran-2-acetate  (cytosol)
   Genes: DGOLGJ_02053
   Rhea 31123, 31124; KEGG R04260; MetaNetX MNXR101766

6. 3-oxoadipate enol-lactone hydrolase, EC 3.1.1.24
   5-Oxo-4,5-dihydrofuran-2-acetate + H2O -> 3-Oxoadipate + H+  (cytosol)
   Genes: DGOLGJ_00858
   Rhea 10184, 10185; KEGG R02991; MetaNetX MNXR102247

7. 3-oxoadipate CoA-transferase, EC 2.8.3.6
   3-Oxoadipate + Succinyl-CoA -> 3-Oxoadipyl-CoA + Succinate  (cytosol)
   Rhea 12048, 12049; KEGG R02990; MetaNetX MNXR94940

8. Benzoate 1,2-dioxygenase, EC 1.14.12.10
   Benzoate + H+ + NADH + O2 -> Cis-1,2-Dihydroxycyclohexa-3,5-diene-1-carboxylate + NAD+  (cytosol)
   Genes: (DGOLGJ_00688 and DGOLGJ_00689 and DGOLGJ_00690) or (DGOLGJ_02641 and DGOLGJ_02642 and DGOLGJ_02815)
   Rhea 12633, 12634; KEGG R05621; MetaNetX MNXR96359

9. 1,2-dihydrodihydroxybenzoate dehydrogenase, EC 1.3.1.25
   Cis-1,2-Dihydroxycyclohexa-3,5-diene-1-carboxylate + NAD+ -> Catechol + CO2 + NADH  (cytosol)
   Genes: DGOLGJ_00691
   Rhea 11560, 11561; KEGG R00813; MetaNetX MNXR96366

10. Catechol 1,2-dioxygenase;, EC 1.13.11.1
   Catechol + O2 -> Cis,cis-Muconate + 2 H+  (cytosol)
   Genes: DGOLGJ_00976 or DGOLGJ_02052
   Rhea 23852, 23853; KEGG R00817; MetaNetX MNXR96458

11. Muconate cycloisomerase, EC 5.5.1.1
   Cis,cis-Muconate + H+ <-> Mucolactone  (cytosol)
   Genes: DGOLGJ_02054
   Rhea 10640, 10641; KEGG R03959; MetaNetX MNXR101764

12. Vanillateoxygen oxidoreductase  demethylating, EC 1.14.13.82
   H+ + NADH + O2 + Vanillate -> 3,4-Dihydroxybenzoate + Formaldehyde + H2O + NAD+  (cytosol)
   Genes: DGOLGJ_01986 and DGOLGJ_02059
   Rhea 13021, 13022; KEGG R05274; MetaNetX MNXR105212

Genes: DGOLGJ_00857, DGOLGJ_02492, DGOLGJ_01069, DGOLGJ_00688, DGOLGJ_00689, DGOLGJ_00690, DGOLGJ_02641, DGOLGJ_02642, DGOLGJ_02815, DGOLGJ_00691, DGOLGJ_00976, DGOLGJ_02052, DGOLGJ_02054, DGOLGJ_00859, DGOLGJ_02053, DGOLGJ_00858, DGOLGJ_00683, DGOLGJ_00684, DGOLGJ_01986, DGOLGJ_02059

Subsystem: Aromatic Compounds Degradation, B Ketoadipate pathway